One subsystem of AGORA2 Acinetobacter baumannii NIPH 146, a genome-scale metabolic model of Acinetobacter baumannii NIPH 146, version 2.01: 15 reactions and 20 genes.

1. formamidase, EC 3.5.1.49
   Formamide + H2O -> Formate + Ammonium  (cytosol)

2. Formate Dehydrogenase, EC 1.2.1.2
   Formate + NAD+ -> CO2 + NADH  (cytosol)
   Genes: F979_RS20910 or F979_RS20905

3. glu-L[c]:ferredoxin oxidoreductase (transaminating), EC 1.4.7.1
   Oxidized ferredoxin + 2 L-glutamate <-> 2-Oxoglutarate + Reduced ferredoxin + L-glutamine  (cytosol)
   Genes: 1217639.3.2666_5.peg

4. Glyoxylate synthase, reversible, EC 2.3.3.9
   CoA + H+ + L-malate <-> Acetyl-CoA + glyoxylate + H2O  (cytosol)
   Genes: 1217639.3.2149_45.peg

5. Glyoxylate Oxidase
   glyoxylate + H2O + NAD+ -> 2 H+ + NADH + oxalate(2-)  (cytosol)
   Genes: F979_RS20110 or F979_RS12050 or F979_RS16565 or F979_RS13690 or F979_RS09095 or F979_RS11330 or F979_RS11925 or F979_RS18030

6. Glycolate dehydrogenase (NAD), EC 1.1.1.26
   glyoxylate + H+ + NADH -> glycolate + NAD+  (cytosol)
   Genes: F979_RS18840 and F979_RS18840

7. Glycolate Dehydrogenase (NADP), EC 1.1.1.79
   glyoxylate + H+ + NADPH -> glycolate + NADP+  (cytosol)
   Genes: F979_RS18840 and F979_RS18840

8. hydroxypyruvate isomerase, EC 5.3.1.22
   3-hydroxypyruvate <-> 2-Hydroxy-3-oxopropanoate  (cytosol)
   Genes: F979_RS09610

9. tartronate semialdehyde reductase irreversible
   2-Hydroxy-3-oxopropanoate + H+ + NADH -> D-glycerate + NAD+  (cytosol)
   Genes: F979_RS16270

10. tartronate semialdehyde reductase, NADP, EC 1.1.1.60
   2-Hydroxy-3-oxopropanoate + H+ + NADPH <-> D-glycerate + NADP+  (cytosol)
   Genes: F979_RS16270

11. Phosphoglycolate Phosphatase, EC 3.1.3.18
   2-phosphonatoglycolate(3-) + H2O -> glycolate + phosphate  (cytosol)
   Genes: F979_RS10595 or F979_RS08200

12. (R,R)-tartrate carboxy-lyase (D-glycerate-forming), irreversible
   H+ + L-tartrate -> CO2 + D-glycerate  (cytosol)
   Genes: F979_RS10730 and F979_RS10730

13. L(+)-tartrate dehydratase, EC 4.2.1.32
   L-tartrate -> H2O + Oxaloacetate  (cytosol)
   Genes: F979_RS12210 or F979_RS12215

14. tartrate dehydrogenase, EC 1.1.1.93
   NAD+ + L-tartrate <-> H+ + NADH + Oxaloglycolate  (cytosol)
   Genes: F979_RS10730 and F979_RS10730

15. meso-Tartaric acid:NAD+ oxidoreductase, EC 1.1.1.93
   NAD+ + meso-Tartrate <-> H+ + NADH + Oxaloglycolate  (cytosol)
   Genes: F979_RS10730 and F979_RS10730

Genes: F979_RS20910, F979_RS20905, 1217639.3.2666_5.peg, F979_RS20110, F979_RS12050, F979_RS16565, F979_RS13690, F979_RS09095, F979_RS11330, F979_RS11925, F979_RS18030, 1217639.3.2149_45.peg, F979_RS18840, F979_RS09610, F979_RS10595, F979_RS08200, F979_RS10730, F979_RS12210, F979_RS12215, F979_RS16270

Subsystem: Glyoxylate and dicarboxylate metabolism